L-valine degradation I in an organism or community that the file does not name
Subsystem of C_beijerinckii_791 (DriesClose/Validation-PaRMMoSaHN), a genome-scale metabolic model of an organism or community that the file does not name. It holds 20 reactions and 19 genes.

reaction | equation | compartment | EC | gene rule | PMID
L-Leucine:2-oxoglutarate aminotransferase | 2-Oxoglutarate + L-Leucine ⇌ L-Glutamate + 4MOP | cytosol | 2.6.1.42 | HFBJIN_05660 | -
L-Valine:2-oxoglutarate aminotransferase | 2-Oxoglutarate + L-Valine ⇌ L-Glutamate + 3-Methyl-2-oxobutanoate | cytosol | 2.6.1.42 | HFBJIN_05660 | -
L-Isoleucine:2-oxoglutarate aminotransferase | 2-Oxoglutarate + L-Isoleucine ⇌ L-Glutamate + 3MOP | cytosol | 2.6.1.42 | HFBJIN_05660 | -
L-3-Amino-isobutanoate:2-oxoglutarate aminotransferase | 2-Oxoglutarate + L-3-Amino-isobutyrate ⇌ L-Glutamate + 3-Oxo-2-methylpropanoate | cytosol | 2.6.1.22 | HFBJIN_10025 or HFBJIN_22345 or HFBJIN_22985 or HFBJIN_25260 | -
2-Methyl-3-oxopropanoate:NAD+ oxidoreductase (CoA-propanoylating) | NAD + CoA + 3-Oxo-2-methylpropanoate → CO2 + NADH + Propionyl-CoA | cytosol | 1.2.1.27 | HFBJIN_04055 or HFBJIN_11770 or HFBJIN_13430 or HFBJIN_25270 | -
3-Oxopropanoate:NAD+ oxidoreductase (decarboxylating, CoA-acetylating) | H2O + NAD + CoA + 3-Oxo-2-methylpropanoate → H+ + NADH + H2CO3 + Propionyl-CoA | cytosol | 1.2.1.27 | HFBJIN_04055 or HFBJIN_11770 or HFBJIN_13430 or HFBJIN_25270 | -
(S)-3-methyl-2-oxopentanoate:NAD+ 2-oxidoreductase (CoA-methylbutanoylating) | NAD + CoA + 3MOP → CO2 + NADH + 2-Methylbutyryl-CoA | cytosol | 1.2.1.25 | - | -
3-methyl-2-oxobutanoate:NAD+ oxidoreductase (CoA-mehtylpropanoylating) | NAD + CoA + 3-Methyl-2-oxobutanoate → CO2 + NADH + Isobutyryl-CoA | cytosol | 1.2.1.25 | - | -
4-methyl-2-oxopentanoate:NAD+ oxidoreductase (CoA-mehtylpropanoylating) | NAD + CoA + 4MOP → CO2 + NADH + Isovaleryl-CoA | cytosol | 1.2.1.25 | - | -
(S)-3-Hydroxybutanoyl-CoA hydro-lyase | (S)-3-Hydroxybutyryl-CoA ⇌ H2O + Crotonyl-CoA | cytosol | 4.2.1.55 | HFBJIN_01720 or HFBJIN_10555 or HFBJIN_23100 | -
(3R)-3-Hydroxybutanoyl-CoA hydro-lyase | (R)-3-Hydroxybutanoyl-CoA ⇌ H2O + Crotonyl-CoA | cytosol | 4.2.1.55 | HFBJIN_01720 or HFBJIN_10555 or HFBJIN_23100 | -
rxn03874 | H2O + H+ + Crotonyl-CoA ⇌ 3-Hydroxybutanoyl-CoA | cytosol | 4.2.1.55 | HFBJIN_01720 or HFBJIN_10555 or HFBJIN_23100 | -
rxn02260 | H2O + 3-Hydroxypropanoyl-CoA → 2 H+ + CoA + Hydracrylic acid | cytosol | 3.1.2.4 | HFBJIN_01720 or HFBJIN_10555 or HFBJIN_23100 | -
rxn02261 | H2O + 3-Hydroxypropanoyl-CoA → 2 H+ + CoA + Hydracrylic acid | cytosol | 3.1.2.4 | HFBJIN_01720 or HFBJIN_10555 or HFBJIN_23100 | -
2-methyl-branched-chain-acyl-CoA:NAD+ 2-oxidoreductase | H+ + NADH + Tiglyl-CoA → NAD + 2-Methylbutyryl-CoA | cytosol | 1.3.8.5, 1.3.1.52 | HFBJIN_01725 or HFBJIN_10560 or HFBJIN_14920 or HFBJIN_23090 or HFBJIN_26130 | -
3-Hydroxy-2-methylpropanoyl-CoA hydrolase | H2O + 3-Hydroxyisobutyryl-CoA → 2 H+ + CoA + 3-Hydroxyisobutyrate | cytosol | 3.1.2.4 | HFBJIN_01720 or HFBJIN_10555 or HFBJIN_23100 | -
(S)-3-Hydroxyisobutyryl-CoA hydrolase | H2O + (S)-3-Hydroxyisobutyryl-CoA → H+ + CoA + 3-Hydroxyisobutyrate | cytosol | 3.1.2.4 | HFBJIN_01720 or HFBJIN_10555 or HFBJIN_23100 | -
3-Hydroxy-2-methylpropanoyl-CoA hydrolase | H2O + 3-Hydroxyisobutyryl-CoA → 2 H+ + CoA + (2R)-3-hydroxy-2-methylpropanoate | cytosol | 3.1.2.4 | HFBJIN_01720 or HFBJIN_10555 or HFBJIN_23100 | -
3-Hydroxy-2-methylpropanoate:NAD+ oxidoreductase | NAD + (2R)-3-hydroxy-2-methylpropanoate ⇌ H+ + NADH + (2S)-2-methyl-3-oxopropanoate | cytosol | 1.1.1.35 | HFBJIN_01740 or HFBJIN_19555 | -
(S)-Methylmalonate semialdehyde:NAD+ oxidoreductase (CoA-propanoylating) | NAD + CoA + (2S)-2-methyl-3-oxopropanoate → CO2 + NADH + Propionyl-CoA | cytosol | 1.2.1.27 | HFBJIN_04055 or HFBJIN_11770 or HFBJIN_13430 or HFBJIN_25270 | -

Genes: HFBJIN_04055, HFBJIN_11770, HFBJIN_13430, HFBJIN_25270, HFBJIN_05660, HFBJIN_01720, HFBJIN_10555, HFBJIN_23100, HFBJIN_01725, HFBJIN_10560, HFBJIN_14920, HFBJIN_23090, HFBJIN_26130, HFBJIN_10025, HFBJIN_22345, HFBJIN_22985, HFBJIN_25260, HFBJIN_01740, HFBJIN_19555